One subsystem of AUG15_reduced_model_CF_ZeLa_P8_Bio144 (LewisLabUCSD/iCHO3K), a genome-scale metabolic model of an organism or community that the file does not name: 3 reactions and 2 genes.

- octanoyl carnitine [cytosol] => octanoyl carnitine [mitochondrion]. C8:0 acylcarnitine transport to mitochondria, encoded by Slc25a20.
- acetyl-coa + l-carnitine <=> coenzyme a + o acetylcarnitine c9h17no4 in the cytosol. carnitine O-acetyltransferase (EC 2.3.1.7), encoded by Crat.
- Malonylcarnitine [cytosol] => Malonylcarnitine [mitochondrion]. Malonyl carnitine transport into mitochondria, encoded by Slc25a20.

Genes: Slc25a20, Crat

Subsystem: CARNITINE SHUTTLE